One subsystem of SRR9274925.asm1 (Gibbons-Lab/2021_microbiome_course_data), a genome-scale metabolic model of an organism or community that the file does not name: 3 reactions and 3 genes.
The model file names no subsystems; reactions are grouped by the subsystem or pathway that their identifiers have in BiGG, VMH, KEGG or MetaCyc, so a group may be only a fragment of its pathway.

- 2-(alpha-Hydroxyethyl)thiamine diphosphate + Pyruvate -> (S)-2-Acetolactate + Thiamine diphosphate in the cytosol. Acetolactate synthase (step 2), encoded by k141_12_28 or k141_12_29.
- (S)-2-Aceto-2-hydroxybutanoate -> (R)-3-Hydroxy-3-methyl-2-oxopentanoate in the cytosol. Ketol-acid reductoisomerase, encoded by k141_19_2.
- (R)-3-Hydroxy-3-methyl-2-oxopentanoate + H+ + NADPH -> (R)-2,3-Dihydroxy-3-methylpentanoate + NADP+ in the cytosol. Ketol-acid reductoisomerase, (R)-2,3-Dihydroxy-3-methylpentanoate forming, encoded by k141_19_2.

Subsystem: Amino acid metabolism: Valine, Leucine and Isoleucine biosynthesis